Pentose phosphate pathway in Haemophilus influenzae Rd KW20
Subsystem of KBase model GCF_000027305.1, a genome-scale metabolic model of Haemophilus influenzae Rd KW20. It holds 12 reactions and 11 genes.
The model file names no subsystems; reactions are grouped by the subsystem or pathway that their identifiers have in BiGG, VMH, KEGG or MetaCyc, so a group may be only a fragment of its pathway.

- ATP + D-Ribose <=> ADP + H+ + ribose-5-phosphate in the cytosol. ATP:D-ribose 5-phosphotransferase (EC 2.7.1.15), encoded by HI0505.
- ribose-5-phosphate <=> D-Ribulose5-phosphate in the cytosol. D-ribose-5-phosphate aldose-ketose-isomerase (EC 5.3.1.6), encoded by HI0464.
- D-Ribulose5-phosphate <=> D-Xylulose5-phosphate in the cytosol. D-Ribulose-5-phosphate 3-epimerase (EC 5.1.3.1), encoded by HI0566.
- Glyceraldehyde3-phosphate + Sedoheptulose7-phosphate <=> ribose-5-phosphate + D-Xylulose5-phosphate in the cytosol. Sedoheptulose-7-phosphate:D-glyceraldehyde-3-phosphate glycolaldehyde transferase (EC 2.2.1.1), encoded by HI1023.
- ATP + ribose-5-phosphate <=> AMP + H+ + PRPP in the cytosol. ATP:D-ribose-5-phosphate diphosphotransferase (EC 2.7.6.1), encoded by HI1609.
- ATP + 2-keto-3-deoxygluconate <=> ADP + H+ + 2-Keto-3-deoxy-6-phosphogluconate in the cytosol. ATP:2-dehydro-3-deoxy-D-gluconate 6-phosphotransferase (EC 2.7.1.178, 2.7.1.45), encoded by HI0049.
- 2-Keto-3-deoxy-6-phosphogluconate <=> Pyruvate + Glyceraldehyde3-phosphate in the cytosol. 2-dehydro-3-deoxy-D-gluconate-6-phosphate D-glyceraldehyde-3-phosphate-lyase (EC 4.1.2.-, 4.1.2.14), encoded by HI0047.
- Glyceraldehyde3-phosphate + Sedoheptulose7-phosphate <=> D-fructose-6-phosphate + D-Erythrose4-phosphate in the cytosol. sedoheptulose-7-phosphate:D-glyceraldehyde-3-phosphate glyceronetransferase (EC 2.2.1.2), encoded by HI1125.
- deoxyribose-5-phosphate <=> Acetaldehyde + Glyceraldehyde3-phosphate in the cytosol. 2-deoxy-D-ribose-5-phosphate acetaldehyde-lyase (D-glyceraldehyde-3-phosphate-forming) (EC 4.1.2.4), encoded by HI1116.
- ADP + H+ + deoxyribose-5-phosphate <=> ATP + Thyminose in the cytosol. Deoxyribokinase (EC 2.7.1.15), encoded by HI0505.
- NADP + 6-Phospho-D-gluconate => NADPH + CO2 + D-Ribulose5-phosphate in the cytosol. 6-Phospho-D-gluconate:NADP+ 2-oxidoreductase (decarboxylating) (EC 1.1.1.351, 1.1.1.44), encoded by HI0553.
- NADP + beta-D-Glucose 6-phosphate <=> NADPH + H+ + 6-phospho-D-glucono-1-5-lactone in the cytosol. beta-D-Glucose-6-phosphate:NADP+ 1-oxoreductase (EC 1.1.1.49), encoded by HI0558.

Genes: HI0047, HI0464, HI0505, HI0049, HI0566, HI1125, HI1116, HI1609, HI0553, HI1023, HI0558